One subsystem of bin18.mdl (vicru93/Community-scale-metabolic-modelling-in-AD), a genome-scale metabolic model of an organism or community that the file does not name: 3 reactions and 2 genes.
The model file names no subsystems; reactions are grouped by the subsystem or pathway that their identifiers have in BiGG, VMH, KEGG or MetaCyc, so a group may be only a fragment of its pathway.

1. L-Isoleucine:2-oxoglutarate aminotransferase, EC 2.6.1.42
   2-Oxoglutarate + L-Isoleucine <=> L-Glutamate + 3MOP  (cytosol)
   Genes: bin18.fa_assembly.RAST.CDS.1364 and bin18.fa_assembly.RAST.CDS.1364_mRNA

2. L-Valine:2-oxoglutarate aminotransferase, EC 2.6.1.42, 2.6.1.6
   2-Oxoglutarate + L-Valine <=> L-Glutamate + 3-Methyl-2-oxobutanoate  (cytosol)
   Genes: bin18.fa_assembly.RAST.CDS.1364 and bin18.fa_assembly.RAST.CDS.1364_mRNA

3. L-Leucine:2-oxoglutarate aminotransferase, EC 2.6.1.67, 2.6.1.42, 2.6.1.6
   2-Oxoglutarate + L-Leucine <=> L-Glutamate + 4MOP  (cytosol)
   Genes: bin18.fa_assembly.RAST.CDS.1364 and bin18.fa_assembly.RAST.CDS.1364_mRNA

Genes: bin18.fa_assembly.RAST.CDS.1364, bin18.fa_assembly.RAST.CDS.1364_mRNA

Subsystem: Valine, leucine and isoleucine degradation